oxidative phosphorylation in Arabidopsis thaliana
Subsystem of Arnold2014_fum2_Cold_Loopless_100140 (HAHerrmann/FluxSamplingCol0Fum2), a genome-scale metabolic model of Arabidopsis thaliana. It holds 4 reactions and 66 genes.

1. NADH dehydrogenase (Q), EC 1.6.5.3
   NADH [mitochondrion] + Ubiquinone [mitochondrion] + 5 H+, proton [mitochondrion] → Ubiquinol [mitochondrion] + 4 H+, proton [intermembraneSpace] + NAD+ [mitochondrion]
   Genes: (ATMG01275 or ATMG01120 or ATMG00516) and (ATMG00285 or ATMG01320) and ATMG00990 and (nad4 or nad4L) and (ATMG00513 or ATMG00665 or ATMG00060) and nad6 and nad7 and ATMG00070 and EMB1467 and AT5G11770 (AT1G79010 or AT1G16700) and CI51 and AT4G02580

2. ATP synthase, EC 3.6.3.14
   Orthophosphate [mitochondrion] + ADP [mitochondrion] + 4 H+, proton [intermembraneSpace] ⇌ ATP [mitochondrion] + H2O, water [mitochondrion] + 3 H+, proton [mitochondrion]
   Genes: 3*(atp1) and 3*(AT5G08670 or AT5G08690 or AT5G08680) and ATP3 and (ATP5 or AT5G47030) and AT1G51650 and (ATMG00410 or ATMG01170) and 2*(ATMG00640 or ATMG00480) and 12*(ATMG01080 or AT2G07671) and ATPQ

3. Cytc reductase, EC 1.10.2.2
   Ubiquinol [mitochondrion] + 2 Oxidized cytochrome c [mitochondrion] + 2 H+, proton [mitochondrion] → Ubiquinone [mitochondrion] + 2 Reduced cytochrome c [mitochondrion] + 4 H+, proton [intermembraneSpace]
   Genes: (AT1G51980 or MPPalpha) and MPPBETA and (AT2G07727 or ATMG00220) and (AT3G27240 or AT5G40810) and (AT5G13440 or AT5G13430) and (AT2G01090 or AT1G15120) and (AT4G32470 or AT5G25450) and (AT3G10860 or AT5G05370) and AT3G52730

4. Cytc oxidase, EC 1.9.3.1
   O2, oxygen [mitochondrion] + 4 Reduced cytochrome c [mitochondrion] + 8 H+, proton [mitochondrion] → 2 H2O, water [mitochondrion] + 4 H+, proton [intermembraneSpace] + 4 Oxidized cytochrome c [mitochondrion]
   Genes: cox1 and cox2 and ATMG00730 and (AT3G15640 or AT1G80230) and (AT2G47380 or AT3G62400 or AT5G61310) and AT4G37380 and (COX6B or AT5G57815 or AT4G28060)

Genes: ATMG01275, ATMG01120, ATMG00516, ATMG00285, ATMG01320, ATMG00990, nad4, nad4L, ATMG00513, ATMG00665, ATMG00060, nad6, nad7, ATMG00070, EMB1467, AT5G11770, AT1G79010, AT1G16700, CI51, AT4G02580, AT1G51980, MPPalpha, MPPBETA, AT2G07727, ATMG00220, AT3G27240, AT5G40810, AT5G13440, AT5G13430, AT2G01090, AT1G15120, AT4G32470, AT5G25450, AT3G10860, AT5G05370, AT3G52730, cox1, cox2, ATMG00730, AT3G15640, AT1G80230, AT2G47380, AT3G62400, AT5G61310, AT4G37380, COX6B, AT5G57815, AT4G28060, 3*, atp1, AT5G08670, AT5G08690, AT5G08680, ATP3, ATP5, AT5G47030, AT1G51650, ATMG00410, ATMG01170, 2*, ATMG00640, ATMG00480, 12*, ATMG01080, AT2G07671, ATPQ